One subsystem of AGORA2 Escherichia coli STEC H 1 8, a genome-scale metabolic model of Escherichia coli STEC H 1 8, version 2.01: 8 reactions and 13 genes.

- L-3-Cyanoalanine + L-glutamate + H+ <=> gamma-Glutamyl-beta-cyanoalanine + H2O in the cytosol. (5-Glutamyl)-peptide:amino-acid 5-glutamyltransferase (EC 2.3.2.2), encoded by ECSTECH18_RS21690. MetaNetX MNXR74185.
- L-3-Cyanoalanine + L-glutamate + 2 H+ => gamma-Glutamyl-3-aminopropiononitrile + CO2 + H2O in the cytosol. (5-Glutamyl)-peptide:amino-acid 5-glutamyltransferase (EC 2.3.2.2), encoded by ECSTECH18_RS21690. MetaNetX MNXR79647.
- L-cysteinylglycine + H2O => L-cysteine + Glycine in the cytosol. Alanyl Aminopeptidase (Cys-Gly) (EC 3.4.11.1, 3.4.11.2, 3.4.11.23, 3.4.13.-, 3.4.13.18), encoded by ECSTECH18_RS14830 or ECSTECH18_RS04510 or ECSTECH18_RS06525 or ECSTECH18_RS23975 or ECSTECH18_RS26515 or ECSTECH18_RS08960 or ECSTECH18_RS07220 or (ECSTECH18_RS13615 or ECSTECH18_RS08960). Rhea 28786; KEGG R00899; MetaNetX MNXR95828.
- ATP + L-cysteine + L-glutamate => ADP + gamma-L-Glutamyl-L-cysteine + H+ + phosphate in the cytosol. Gamma-Glutamylcysteine Synthetase (EC 6.3.2.2), encoded by ECSTECH18_RS03720. Rhea 13288; KEGG R00894; MetaNetX MNXR100074.
- ATP + gamma-L-Glutamyl-L-cysteine + Glycine => ADP + Reduced glutathione + H+ + phosphate in the cytosol. Glutathione Synthetase (EC 6.3.2.3), encoded by ECSTECH18_RS24125. Rhea 13560; KEGG R00497; MetaNetX MNXR100450.
- 2 Reduced glutathione + Hydrogen peroxide => Oxidized glutathione + 2 H2O in the cytosol. Glutathione Peroxidase (EC 1.11.1.9), encoded by ECSTECH18_RS13055. MetaNetX MNXR2828.
- 2 Reduced glutathione + NADP+ <=> Oxidized glutathione + H+ + NADPH in the cytosol. glutathione disulfide reductase (EC 1.8.1.7), encoded by ECSTECH18_RS00130. MetaNetX MNXR2826.
- L-cysteinylglycine + L-glutamate => Reduced glutathione + H2O in the cytosol. Gamma-glutamyltransferase (EC 2.3.2.2), encoded by ECSTECH18_RS21690. MetaNetX MNXR31648.

Genes: ECSTECH18_RS21690, ECSTECH18_RS14830, ECSTECH18_RS04510, ECSTECH18_RS06525, ECSTECH18_RS23975, ECSTECH18_RS26515, ECSTECH18_RS08960, ECSTECH18_RS07220, ECSTECH18_RS13615, ECSTECH18_RS03720, ECSTECH18_RS13055, ECSTECH18_RS00130, ECSTECH18_RS24125

Subsystem: Glutathione metabolism